Pathway: Biosynthesis of secondary metabolites - Colwellia sp. Arc7-635 (part 2 of 3)
KEGG pathway cov01110
Organism: Colwellia sp. Arc7-635 (Prokaryotes > Bacteria > other Gammaproteobacteria > Colwellia)
Projected from a reference pathway through KEGG orthologs, so not all of it need apply to this organism.

Valine/isoleucine biosynthesis, pyruvate => valine / 2-oxobutanoate => isoleucine (module M00019, partly present):
10) (S)-3-Methyl-2-oxopentanoic acid <=> L-Isoleucine. L-Isoleucine + 2-Oxoglutarate <=> (S)-3-Methyl-2-oxopentanoic acid + L-Glutamate (R02199, EC 2.6.1.42). Catalysed by branched-chain amino acid aminotransferase: EKO29_19675.

Ubiquinone biosynthesis, prokaryotes, chorismate (+ polyprenyl-PP) => ubiquinol (module M00117, partly present):
1) Chorismate <=> 4-Hydroxybenzoate. Reaction R01302 (EKO29_19310), as in step 1 of module M00989.
2) 4-Hydroxybenzoate + all-trans-Polyprenyl diphosphate <=> 4-Hydroxy-3-polyprenylbenzoate. Reaction R05000 (EKO29_19305), as in step 2 of module M00989.
3) 4-Hydroxy-3-polyprenylbenzoate <=> 2-Polyprenylphenol. Reaction R04985 (EKO29_19885, EKO29_18990), as in step 3 of module M00989.
4) 2-Polyprenylphenol <=> 2-Polyprenyl-6-hydroxyphenol. 2-Polyprenylphenol + NADPH + H+ + Oxygen <=> 2-Polyprenyl-6-hydroxyphenol + NADP+ + H2O (R08768, EC 1.14.13.240). Catalysed by 2-polyprenylphenol 6-hydroxylase: EKO29_13465.
5) 2-Polyprenyl-6-hydroxyphenol <=> 2-Polyprenyl-6-methoxyphenol. Reaction R08769 (ubiG), as in step 5 of module M00989.
6) 2-Polyprenyl-6-methoxyphenol <=> 2-Methoxy-6-all-trans-polyprenyl-1,4-benzoquinol. Reaction R12658. No gene is listed for this step.
7) 2-Methoxy-6-all-trans-polyprenyl-1,4-benzoquinol <=> 5-Methoxy-2-methyl-3-(all-trans-polyprenyl)benzene-1,4-diol. Reaction R09737 (ubiE), as in step 7 of module M00989.
8) 5-Methoxy-2-methyl-3-(all-trans-polyprenyl)benzene-1,4-diol <=> 3-Demethylubiquinol. 5-Methoxy-2-methyl-3-(all-trans-polyprenyl)benzene-1,4-diol + Reduced acceptor + Oxygen <=> 3-Demethylubiquinol + Acceptor + H2O (R12067, EC 1.14.99.60). Catalysed by 3-demethoxyubiquinol 3-hydroxylase: EKO29_05210.
9) 3-Demethylubiquinol <=> Ubiquinol. Reaction R12657 (ubiG), as in step 9 of module M00989.

Lysine biosynthesis, DAP aminotransferase pathway, aspartate => lysine (module M00527, partly present):
1) L-Aspartate <=> 4-Phospho-L-aspartate. Reaction R00480 (lysC, EKO29_04070, EKO29_01940), as in step 1 of module M00018.
2) 4-Phospho-L-aspartate <=> L-Aspartate 4-semialdehyde. Reaction R02291 (EKO29_15685), as in step 2 of module M00018.
3) L-Aspartate 4-semialdehyde <=> (2S,4S)-4-Hydroxy-2,3,4,5-tetrahydrodipicolinate. L-Aspartate 4-semialdehyde + Pyruvate <=> (2S,4S)-4-Hydroxy-2,3,4,5-tetrahydrodipicolinate + H2O (R10147, EC 4.3.3.7). Catalysed by 4-hydroxy-tetrahydrodipicolinate synthase: EKO29_11720, dapA (EKO29_13740), EKO29_18600.
4) (2S,4S)-4-Hydroxy-2,3,4,5-tetrahydrodipicolinate <=> 2,3,4,5-Tetrahydrodipicolinate. 2,3,4,5-Tetrahydrodipicolinate + NAD+ + H2O <=> (2S,4S)-4-Hydroxy-2,3,4,5-tetrahydrodipicolinate + NADH + H+ (R04198, EC 1.17.1.8). Catalysed by 4-hydroxy-tetrahydrodipicolinate reductase: EKO29_06325. Alternatively: 2,3,4,5-Tetrahydrodipicolinate + NADP+ + H2O <=> (2S,4S)-4-Hydroxy-2,3,4,5-tetrahydrodipicolinate + NADPH + H+ (R04199, EC 1.17.1.8). Catalysed by 4-hydroxy-tetrahydrodipicolinate reductase: EKO29_06325.
5) 2,3,4,5-Tetrahydrodipicolinate <=> LL-2,6-Diaminoheptanedioate. Reaction R07613. No gene is listed for this step.
6) LL-2,6-Diaminoheptanedioate <=> meso-2,6-Diaminoheptanedioate (R02735, EC 5.1.1.7). Catalysed by diaminopimelate epimerase: EKO29_19810.
7) meso-2,6-Diaminoheptanedioate <=> L-Lysine. meso-2,6-Diaminoheptanedioate <=> L-Lysine + CO2 (R00451, EC 4.1.1.20). Catalysed by diaminopimelate decarboxylase: EKO29_18590, lysA (EKO29_19815).

C5 isoprenoid biosynthesis, non-mevalonate pathway (module M00096, partly present):
1) D-Glyceraldehyde 3-phosphate + Pyruvate <=> 1-Deoxy-D-xylulose 5-phosphate. Pyruvate + D-Glyceraldehyde 3-phosphate <=> 1-Deoxy-D-xylulose 5-phosphate + CO2 (R05636, EC 2.2.1.7). Catalysed by 1-deoxy-D-xylulose-5-phosphate synthase: EKO29_17360.
2) 1-Deoxy-D-xylulose 5-phosphate <=> 2-C-Methyl-D-erythritol 4-phosphate. 2-C-Methyl-D-erythritol 4-phosphate + NADP+ <=> 1-Deoxy-D-xylulose 5-phosphate + NADPH + H+ (R05688, EC 1.1.1.267). Catalysed by 1-deoxy-D-xylulose-5-phosphate reductoisomerase: EKO29_08700.
3) 2-C-Methyl-D-erythritol 4-phosphate <=> 4-(Cytidine 5'-diphospho)-2-C-methyl-D-erythritol. 2-C-Methyl-D-erythritol 4-phosphate + CTP <=> 4-(Cytidine 5'-diphospho)-2-C-methyl-D-erythritol + Diphosphate (R05633, EC 2.7.7.60). Catalysed by 2-C-methyl-D-erythritol 4-phosphate cytidylyltransferase: EKO29_14840.
4) 4-(Cytidine 5'-diphospho)-2-C-methyl-D-erythritol <=> 2-Phospho-4-(cytidine 5'-diphospho)-2-C-methyl-D-erythritol. 4-(Cytidine 5'-diphospho)-2-C-methyl-D-erythritol + ATP <=> 2-Phospho-4-(cytidine 5'-diphospho)-2-C-methyl-D-erythritol + ADP (R05634, EC 2.7.1.148). Catalysed by 4-diphosphocytidyl-2-C-methyl-D-erythritol kinase: EKO29_05265.
5) 2-Phospho-4-(cytidine 5'-diphospho)-2-C-methyl-D-erythritol <=> 2-C-Methyl-D-erythritol 2,4-cyclodiphosphate. Reaction R05637. No gene is listed for this step.
6) 2-C-Methyl-D-erythritol 2,4-cyclodiphosphate <=> 1-Hydroxy-2-methyl-2-butenyl 4-diphosphate. 2-C-Methyl-D-erythritol 2,4-cyclodiphosphate + 2 Reduced ferredoxin <=> 1-Hydroxy-2-methyl-2-butenyl 4-diphosphate + H2O + 2 Oxidized ferredoxin (R08689, EC 1.17.7.1). Catalysed by (E)-4-hydroxy-3-methylbut-2-enyl-diphosphate synthase: EKO29_04185. Alternatively: 1-Hydroxy-2-methyl-2-butenyl 4-diphosphate + H2O + Oxidized flavodoxin <=> 2-C-Methyl-D-erythritol 2,4-cyclodiphosphate + Reduced flavodoxin (R10859, EC 1.17.7.3). Catalysed by (E)-4-hydroxy-3-methylbut-2-enyl-diphosphate synthase: EKO29_04185.
7) 1-Hydroxy-2-methyl-2-butenyl 4-diphosphate <=> Isopentenyl diphosphate. 1-Hydroxy-2-methyl-2-butenyl 4-diphosphate + 2 Reduced ferredoxin + 2 H+ <=> Isopentenyl diphosphate + 2 Oxidized ferredoxin + H2O (R05884, EC 1.17.7.4). Catalysed by 4-hydroxy-3-methylbut-2-en-1-yl diphosphate reductase: EKO29_13930.
8) Isopentenyl diphosphate <=> Dimethylallyl diphosphate. Reaction R01123. No gene is listed for this step.

Pantothenate biosynthesis, valine/L-aspartate => pantothenate (module M00119, partly present):
1) L-Valine <=> 3-Methyl-2-oxobutanoic acid. Reaction R01214 (EKO29_19675), as in step 5 of module M00019.
2) 3-Methyl-2-oxobutanoic acid <=> 2-Dehydropantoate. 5,10-Methylenetetrahydrofolate + 3-Methyl-2-oxobutanoic acid + H2O <=> Tetrahydrofolate + 2-Dehydropantoate (R01226, EC 2.1.2.11). Catalysed by 3-methyl-2-oxobutanoate hydroxymethyltransferase: panB (EKO29_03335).
3) 2-Dehydropantoate <=> (R)-Pantoate. (R)-Pantoate + NADP+ <=> 2-Dehydropantoate + NADPH + H+ (R02472, EC 1.1.1.169). Catalysed by 2-dehydropantoate 2-reductase: EKO29_06310, EKO29_17330.
4) New starting compound: L-Aspartate <=> beta-Alanine. L-Aspartate <=> beta-Alanine + CO2 (R00489, EC 4.1.1.11). Catalysed by aspartate 1-decarboxylase: panP (EKO29_03325).
5) (R)-Pantoate + beta-Alanine <=> Pantothenate. ATP + (R)-Pantoate + beta-Alanine <=> AMP + Diphosphate + Pantothenate (R02473, EC 6.3.2.1). Catalysed by pantoate--beta-alanine ligase: EKO29_03330.

Ornithine-ammonia cycle (module M00978, partly present):
1) Ammonia <=> L-Glutamine. ATP + L-Glutamate + Ammonia <=> ADP + Orthophosphate + L-Glutamine (R00253, EC 6.3.1.2). Catalysed by glutamine synthetase: EKO29_02340.
2) L-Glutamine <=> Carbamoyl phosphate. 2 ATP + L-Glutamine + HCO3- + H2O <=> 2 ADP + Orthophosphate + L-Glutamate + Carbamoyl phosphate (R00575, EC 6.3.5.5). Catalysed by carbamoyl-phosphate synthase large subunit: EKO29_06335; carbamoyl-phosphate synthase small subunit: EKO29_06330.
3) Carbamoyl phosphate <=> L-Citrulline. Carbamoyl phosphate + L-Ornithine <=> Orthophosphate + L-Citrulline (R01398, EC 2.1.3.3). Catalysed by ornithine carbamoyltransferase: EKO29_01215.
4) L-Citrulline <=> N-(L-Arginino)succinate. ATP + L-Citrulline + L-Aspartate <=> AMP + Diphosphate + N-(L-Arginino)succinate (R01954, EC 6.3.4.5). Catalysed by argininosuccinate synthase: EKO29_01220.
5) N-(L-Arginino)succinate <=> L-Arginine. N-(L-Arginino)succinate <=> Fumarate + L-Arginine (R01086, EC 4.3.2.1). Catalysed by argininosuccinate lyase / amino-acid N-acetyltransferase: EKO29_01225.
6) L-Arginine <=> CO2 + Ammonia. Reaction R13308. No gene is listed for this step.

Phenylalanine biosynthesis, chorismate => phenylpyruvate => phenylalanine (module M00024, partly present):
1) Chorismate <=> Prephenate (R01715, EC 5.4.99.5). Catalysed by chorismate mutase / prephenate dehydratase: pheA (EKO29_17170); chorismate mutase / prephenate dehydrogenase: EKO29_17225.
2) Prephenate <=> Phenylpyruvate. Prephenate <=> Phenylpyruvate + H2O + CO2 (R01373, EC 4.2.1.51). Catalysed by chorismate mutase / prephenate dehydratase: pheA.
3) Phenylpyruvate <=> L-Phenylalanine. L-Phenylalanine + 2-Oxoglutarate <=> Phenylpyruvate + L-Glutamate (R00694, EC 2.6.1.1, 2.6.1.9). Catalysed by aspartate aminotransferase: EKO29_19570; histidinol-phosphate aminotransferase: EKO29_08455.

C10-C20 isoprenoid biosynthesis, bacteria (module M00364, partly present):
1) Dimethylallyl diphosphate + Isopentenyl diphosphate <=> Geranyl diphosphate. Dimethylallyl diphosphate + Isopentenyl diphosphate <=> Diphosphate + Geranyl diphosphate (R01658, EC 2.5.1.1). Catalysed by farnesyl diphosphate synthase: EKO29_17355.
2) Geranyl diphosphate + Isopentenyl diphosphate <=> trans,trans-Farnesyl diphosphate. Geranyl diphosphate + Isopentenyl diphosphate <=> Diphosphate + trans,trans-Farnesyl diphosphate (R02003, EC 2.5.1.10). Catalysed by farnesyl diphosphate synthase: EKO29_17355.
3) trans,trans-Farnesyl diphosphate + Isopentenyl diphosphate <=> Geranylgeranyl diphosphate. Reaction R02061. No gene is listed for this step.

Further reactions:
  7,9,12-Octaketide intermediate 3 <=> Octaketide bicyclic intermediate. 7,9,12-Octaketide intermediate 3 <=> Octaketide bicyclic intermediate + H2O (R09305, EC 4.-.-.-). Catalysed by cyclase: EKO29_15035.
  3-Oxo-OPC8-CoA <=> OPC6-CoA. OPC6-CoA + Acetyl-CoA <=> CoA + 3-Oxo-OPC8-CoA (R07891, EC 2.3.1.16). Catalysed by acetyl-CoA acyltransferase: fadA (EKO29_02950), fadI (EKO29_16405).
  3-Oxo-OPC6-CoA <=> OPC4-CoA. OPC4-CoA + Acetyl-CoA <=> CoA + 3-Oxo-OPC6-CoA (R07895, EC 2.3.1.16). Catalysed by acetyl-CoA acyltransferase: fadA, fadI.
  3-Oxo-OPC4-CoA <=> (+)-7-Isojasmonic acid CoA. (+)-7-Isojasmonic acid CoA + Acetyl-CoA <=> CoA + 3-Oxo-OPC4-CoA (R07899, EC 2.3.1.16). Catalysed by acetyl-CoA acyltransferase: fadA, fadI.
  Acetyl-CoA <=> Acetoacetyl-CoA. 2 Acetyl-CoA <=> CoA + Acetoacetyl-CoA (R00238, EC 2.3.1.16, 2.3.1.9). Catalysed by acetyl-CoA C-acetyltransferase: EKO29_09910, EKO29_12755; acetyl-CoA acyltransferase: fadA, fadI.
  trans-Anhydromevalonate 5-phosphate <=> Isopentenyl phosphate. trans-Anhydromevalonate 5-phosphate <=> Isopentenyl phosphate + CO2 (R12895, EC 4.1.1.126). Catalysed by flavin prenyltransferase: EKO29_18990.
  1,4-Dihydroxy-2-naphthoate + all-trans-Polyprenyl diphosphate <=> Demethylmenaquinol. all-trans-Polyprenyl diphosphate + 1,4-Dihydroxy-2-naphthoate <=> Demethylmenaquinol + Diphosphate + CO2 (R10757, EC 2.5.1.74). Catalysed by 1,4-dihydroxy-2-naphthoate polyprenyltransferase: menA (EKO29_00520).
  Demethylmenaquinol <=> Menaquinol. Demethylmenaquinol + S-Adenosyl-L-methionine <=> Menaquinol + S-Adenosyl-L-homocysteine (R09736, EC 2.1.1.163). Catalysed by demethylmenaquinone methyltransferase / 2-methoxy-6-polyprenyl-1,4-benzoquinol methylase: ubiE.
  Anthraniloyl-CoA <=> 2-Methylquinolin-4-ol. Anthraniloyl-CoA + 2 Malonyl-CoA <=> 2-Methylquinolin-4-ol + 3 CO2 + 3 CoA (R12049, EC 2.3.1.-). Catalysed by acyl carrier protein: EKO29_12010.
  Indoleglycerol phosphate <=> Indole. Indoleglycerol phosphate <=> Indole + D-Glyceraldehyde 3-phosphate (R02340, EC 4.2.1.20). Catalysed by tryptophan synthase alpha chain: EKO29_07585; tryptophan synthase beta chain: trpB.
  L-Methionine <=> S-Adenosyl-L-methionine. Orthophosphate + Diphosphate + S-Adenosyl-L-methionine <=> ATP + L-Methionine + H2O (R00177, EC 2.5.1.6). Catalysed by S-adenosylmethionine synthetase: EKO29_13510.
  Starch <=> Maltodextrin. Starch + n H2O <=> (n+1) Maltodextrin (R11261, EC 3.2.1.68). Catalysed by isoamylase: glgX (EKO29_08315).
  L-Tryptophan <=> 7-Chloro-L-tryptophan. L-Tryptophan + FADH2 + Cl- + Oxygen + H+ <=> 7-Chloro-L-tryptophan + FAD + 2 H2O (R09570, EC 1.14.19.9). Catalysed by tryptophan 7-halogenase: EKO29_00275, EKO29_00280, EKO29_08280.
  Siroheme <=> 12,18-Didecarboxysiroheme. Siroheme <=> 12,18-Didecarboxysiroheme + 2 CO2 (R12000, EC 4.1.1.111). Catalysed by siroheme decarboxylase: EKO29_12265, EKO29_12270.
  L-Arogenate <=> L-Phenylalanine. L-Arogenate <=> L-Phenylalanine + H2O + CO2 (R00691, EC 4.2.1.51). Catalysed by chorismate mutase / prephenate dehydratase: pheA.
  L-Glutamate + L-Cysteine => gamma-L-Glutamyl-L-cysteine. ATP + L-Glutamate + L-Cysteine <=> ADP + Orthophosphate + gamma-L-Glutamyl-L-cysteine (R00894, EC 6.3.2.2). Catalysed by glutamate---cysteine ligase: EKO29_17300.
  trans,trans-Farnesyl diphosphate <=> di-trans,poly-cis-Undecaprenyl diphosphate. trans,trans-Farnesyl diphosphate + 8 Isopentenyl diphosphate <=> di-trans,poly-cis-Undecaprenyl diphosphate + 8 Diphosphate (R06447, EC 2.5.1.31). Catalysed by undecaprenyl diphosphate synthase: EKO29_08690.
  trans,trans-Farnesyl diphosphate <=> all-trans-Octaprenyl diphosphate. trans,trans-Farnesyl diphosphate + 5 Isopentenyl diphosphate <=> all-trans-Octaprenyl diphosphate + 5 Diphosphate (R09248, EC 2.5.1.90). Catalysed by octaprenyl-diphosphate synthase: EKO29_03750.
  Acyl-carrier protein + Malonyl-CoA <=> Malonyl-[acyl-carrier protein]. Malonyl-CoA + Acyl-carrier protein <=> CoA + Malonyl-[acyl-carrier protein] (R01626, EC 2.3.1.39). Catalysed by [acyl-carrier-protein] S-malonyltransferase: fabD (EKO29_12020).
  Acetyl-CoA <=> Malonyl-CoA. ATP + Acetyl-CoA + HCO3- <=> ADP + Orthophosphate + Malonyl-CoA (R00742, EC 6.4.1.2). Catalysed by acetyl-CoA carboxylase, biotin carboxylase subunit: accC (EKO29_03135); acetyl-CoA carboxylase carboxyl transferase subunit alpha: accA (EKO29_08750); acetyl-CoA carboxylase carboxyl transferase subunit beta: EKO29_15670; acetyl-CoA carboxylase biotin carboxyl carrier protein: EKO29_03140.
  Acetaldehyde <=> Acetate. Acetaldehyde + NAD+ + H2O <=> Acetate + NADH + H+ (R00710, EC 1.2.1.3). Catalysed by aldehyde dehydrogenase (NAD+): EKO29_12365.
  Acetate <=> Acetyl-CoA. ATP + Acetate + CoA <=> AMP + Diphosphate + Acetyl-CoA (R00235, EC 6.2.1.1). Catalysed by acetyl-CoA synthetase: acs (EKO29_17235).
  Propanoyl-CoA + Acetyl-CoA <=> 2-Methylacetoacetyl-CoA. Propanoyl-CoA + Acetyl-CoA <=> CoA + 2-Methylacetoacetyl-CoA (R00927, EC 2.3.1.16). Catalysed by acetyl-CoA acyltransferase: fadA, fadI.
  cis-beta-D-Glucosyl-2-hydroxycinnamate <=> cis-2-Hydroxycinnamate. cis-beta-D-Glucosyl-2-hydroxycinnamate + H2O <=> cis-2-Hydroxycinnamate + D-Glucose (R04998, EC 3.2.1.21). Catalysed by beta-glucosidase: EKO29_13115; beta-glucosidase: EKO29_00255.
  Malonyl-CoA <=> Dodecanoyl-[acyl-carrier protein]. Malonyl-CoA + Acetyl-CoA <=> Dodecanoyl-[acyl-carrier protein] (R11671). Catalysed by 3-oxoacyl-[acyl-carrier protein] reductase: EKO29_05105, fabG (EKO29_12015), EKO29_12660; [acyl-carrier-protein] S-malonyltransferase: fabD.
  L-Aspartate <=> Oxaloacetate. L-Aspartate + 2-Oxoglutarate <=> Oxaloacetate + L-Glutamate (R00355, EC 2.6.1.1). Catalysed by aspartate aminotransferase: EKO29_19570.
  Oxaloacetate <=> Phosphoenolpyruvate. ATP + Oxaloacetate <=> ADP + Phosphoenolpyruvate + CO2 (R00341, EC 4.1.1.49). Catalysed by phosphoenolpyruvate carboxykinase (ATP): pckA (EKO29_01135).
  Pyruvate <=> Phosphoenolpyruvate. ATP + Pyruvate + H2O <=> AMP + Phosphoenolpyruvate + Orthophosphate (R00199, EC 2.7.9.2). Catalysed by pyruvate, water dikinase: EKO29_11470.
  Pyruvate <=> Phosphoenolpyruvate. ATP + Pyruvate <=> ADP + Phosphoenolpyruvate (R00200, EC 2.7.1.40). Catalysed by pyruvate kinase: pyk (EKO29_10795).
  Pyruvate <=> Acetyl-CoA. Pyruvate + CoA + NAD+ <=> Acetyl-CoA + CO2 + NADH + H+ (R00209, EC 1.2.1.104). Catalysed by pyruvate dehydrogenase E1 component: aceE (EKO29_17880); dihydrolipoyl dehydrogenase: lpdA; pyruvate dehydrogenase E2 component (dihydrolipoyllysine-residue acetyltransferase): aceF (EKO29_17875).
  4-Coumarate <=> 4-Hydroxystyrene. 4-Coumarate <=> 4-Hydroxystyrene + CO2 (R02952, EC 4.1.1.102). Catalysed by flavin prenyltransferase: EKO29_18990.
  Sinapyl alcohol <=> Syringyl lignin (R03919, EC 1.11.1.21). Catalysed by catalase-peroxidase: katG (EKO29_13075).
  L-Tyrosine <=> 3-(4-Hydroxyphenyl)pyruvate. L-Tyrosine + 2-Oxoglutarate <=> 3-(4-Hydroxyphenyl)pyruvate + L-Glutamate (R00734, EC 2.6.1.1, 2.6.1.9). Catalysed by aspartate aminotransferase: EKO29_19570; histidinol-phosphate aminotransferase: EKO29_08455.
  Coniferyl alcohol <=> Guaiacyl lignin (R02596, EC 1.11.1.21). Catalysed by catalase-peroxidase: katG.
  4-Coumaryl alcohol <=> p-Hydroxyphenyl lignin (R04007, EC 1.11.1.21). Catalysed by catalase-peroxidase: katG.
  Dimethylallyl diphosphate <=> tRNA containing 6-isopentenyladenosine. Dimethylallyl diphosphate + tRNA adenine <=> Diphosphate + tRNA containing 6-isopentenyladenosine (R01122, EC 2.5.1.75). Catalysed by tRNA dimethylallyltransferase: miaA (EKO29_01865), miaA (EKO29_03395).
  Dimethylallyl diphosphate <=> 1-Hydroxy-2-methyl-2-butenyl 4-diphosphate. Dimethylallyl diphosphate + 2 Oxidized ferredoxin + H2O <=> 1-Hydroxy-2-methyl-2-butenyl 4-diphosphate + 2 Reduced ferredoxin + 2 H+ (R08210, EC 1.17.7.4). Catalysed by 4-hydroxy-3-methylbut-2-en-1-yl diphosphate reductase: EKO29_13930.
  L-Valine <=> 3-Methyl-2-oxobutanoic acid. L-Valine + Pyruvate <=> 3-Methyl-2-oxobutanoic acid + L-Alanine (R01215, EC 2.6.1.66). Catalysed by alanine-synthesizing transaminase: EKO29_09145.
  L-Valine <=> 3-Methyl-2-oxobutanoic acid. L-Valine + H2O + NAD+ <=> 3-Methyl-2-oxobutanoic acid + Ammonia + NADH + H+ (R01434, EC 1.4.1.9). Catalysed by leucine dehydrogenase: EKO29_11460.
  L-Isoleucine <=> (S)-3-Methyl-2-oxopentanoic acid. L-Isoleucine + NAD+ + H2O <=> (S)-3-Methyl-2-oxopentanoic acid + Ammonia + NADH + H+ (R02196, EC 1.4.1.9). Catalysed by leucine dehydrogenase: EKO29_11460.
  2-Oxoglutarate <=> Succinyl-CoA. 2-Oxoglutarate + CoA + NAD+ <=> Succinyl-CoA + CO2 + NADH + H+ (R08549, EC 1.2.1.105). Catalysed by 2-oxoglutarate dehydrogenase E1 component: EKO29_09010; dihydrolipoyl dehydrogenase: lpdA; 2-oxoglutarate dehydrogenase E2 component (dihydrolipoamide succinyltransferase): odhB (EKO29_09015).
  L-Glutamate <=> 2-Oxoglutarate. 2 L-Glutamate + NADP+ <=> L-Glutamine + 2-Oxoglutarate + NADPH + H+ (R00114, EC 1.4.1.13). Catalysed by glutamate synthase (NADPH) large chain: EKO29_18635; glutamate synthase (NADPH) small chain: EKO29_18640.
  L-Glutamate <=> L-Glutamyl 5-phosphate. ATP + L-Glutamate <=> ADP + L-Glutamyl 5-phosphate (R00239, EC 2.7.2.11). Catalysed by glutamate 5-kinase: proB (EKO29_05500), proB (EKO29_19715).
  L-Glutamate <=> N-Acetyl-L-glutamate. Acetyl-CoA + L-Glutamate <=> CoA + N-Acetyl-L-glutamate (R00259, EC 2.3.1.1). Catalysed by argininosuccinate lyase / amino-acid N-acetyltransferase: EKO29_01225; amino-acid N-acetyltransferase: EKO29_01230.
  N-Acetyl-L-glutamate <=> N-Acetyl-L-glutamate 5-phosphate. ATP + N-Acetyl-L-glutamate <=> ADP + N-Acetyl-L-glutamate 5-phosphate (R02649, EC 2.7.2.8). Catalysed by acetylglutamate kinase: argB (EKO29_01210).
  Uroporphyrinogen I <=> Coproporphyrinogen I. Uroporphyrinogen I <=> Coproporphyrinogen I + 4 CO2 (R04972, EC 4.1.1.37). Catalysed by uroporphyrinogen decarboxylase: EKO29_02815.
  Heme <=> Heme O. Heme + H2O + trans,trans-Farnesyl diphosphate <=> Heme O + Diphosphate (R07411, EC 2.5.1.141). Catalysed by heme o synthase: EKO29_00920.
  Heme O <=> Heme A. Heme O + H2O + 2 Acceptor <=> Heme A + 2 Reduced acceptor (R07412, EC 1.17.99.9). Catalysed by heme a synthase: EKO29_00915.
  3-Phospho-D-glycerate <=> 3-Phospho-D-glyceroyl phosphate. ATP + 3-Phospho-D-glycerate <=> ADP + 3-Phospho-D-glyceroyl phosphate (R01512, EC 2.7.2.3). Catalysed by phosphoglycerate kinase: EKO29_17045.
  3-Phospho-D-glycerate <=> 3-Phosphonooxypyruvate. 3-Phospho-D-glycerate + NAD+ <=> 3-Phosphonooxypyruvate + NADH + H+ (R01513, EC 1.1.1.95). Catalysed by D-3-phosphoglycerate dehydrogenase / 2-oxoglutarate reductase: EKO29_16670.
  L-Serine <=> Pyruvate. L-Serine <=> Pyruvate + Ammonia (R00220, EC 4.3.1.17, 4.3.1.19). Catalysed by L-serine dehydratase: EKO29_05345; threonine dehydratase: ilvA (EKO29_19665).
  L-Serine <=> O-Phospho-L-serine. O-Phospho-L-serine + H2O <=> L-Serine + Orthophosphate (R00582, EC 3.1.3.3). Catalysed by phosphoserine phosphatase: serB (EKO29_14410).
  O-Phospho-L-serine <=> 3-Phosphonooxypyruvate. O-Phospho-L-serine + 2-Oxoglutarate <=> 3-Phosphonooxypyruvate + L-Glutamate (R04173, EC 2.6.1.52). Catalysed by phosphoserine aminotransferase: serC (EKO29_10945).
  L-Cystathionine <=> L-Homocysteine. L-Cystathionine + H2O <=> L-Homocysteine + Ammonia + Pyruvate (R01286, EC 4.4.1.13). Catalysed by cysteine-S-conjugate beta-lyase: EKO29_11545; cysteine-S-conjugate beta-lyase: EKO29_17680.
  L-Homocysteine <=> L-Methionine. 5-Methyltetrahydrofolate + L-Homocysteine <=> Tetrahydrofolate + L-Methionine (R00946, EC 2.1.1.13). Catalysed by 5-methyltetrahydrofolate--homocysteine methyltransferase: EKO29_14425.
  2-(2'-Methylthio)ethylmalic acid <=> 3-(2'-Methylthio)ethylmalic acid (R08620, EC 4.2.1.170). Catalysed by 3-isopropylmalate/(R)-2-methylmalate dehydratase large subunit: leuC.
  2-Oxo-5-methylthiopentanoic acid <=> Homomethionine. 2-Oxo-5-methylthiopentanoic acid + L-Amino acid <=> Homomethionine + 2-Oxo acid (R08622, EC 2.6.1.-). Catalysed by branched-chain amino acid aminotransferase: EKO29_19675.
  L-Homocysteine <=> L-Methionine. 5-Methyltetrahydropteroyltri-L-glutamate + L-Homocysteine <=> Tetrahydropteroyltri-L-glutamate + L-Methionine (R04405, EC 2.1.1.14). Catalysed by 5-methyltetrahydropteroyltriglutamate--homocysteine methyltransferase: EKO29_10250.
  2-Phospho-D-glycerate <=> Phosphoenolpyruvate. 2-Phospho-D-glycerate <=> Phosphoenolpyruvate + H2O (R00658, EC 4.2.1.11). Catalysed by enolase 1/2/3: EKO29_14900.
  2-Phospho-D-glycerate <=> 3-Phospho-D-glycerate (R01518, EC 5.4.2.12). Catalysed by 2,3-bisphosphoglycerate-independent phosphoglycerate mutase: EKO29_01730.
  Ammonia <=> L-Glutamine. L-Glutamine + H2O <=> L-Glutamate + Ammonia (R00256, EC 3.5.1.2, 6.3.5.5). Catalysed by glutaminase: EKO29_04400; carbamoyl-phosphate synthase large subunit: EKO29_06335; carbamoyl-phosphate synthase small subunit: EKO29_06330.
  L-Proline <=> (S)-1-Pyrroline-5-carboxylate. L-Proline + NAD+ <=> (S)-1-Pyrroline-5-carboxylate + NADH + H+ (R01248, EC 1.5.1.2). Catalysed by pyrroline-5-carboxylate reductase: EKO29_05495, EKO29_13590.
  L-Proline <=> (S)-1-Pyrroline-5-carboxylate. L-Proline + NADP+ <=> (S)-1-Pyrroline-5-carboxylate + NADPH + H+ (R01251, EC 1.5.1.2). Catalysed by pyrroline-5-carboxylate reductase: EKO29_05495, EKO29_13590.
  L-Proline <=> (S)-1-Pyrroline-5-carboxylate. L-Proline + Quinone <=> (S)-1-Pyrroline-5-carboxylate + Hydroquinone (R01253, EC 1.5.5.2). Catalysed by RHH-type transcriptional regulator, proline utilization regulon repressor / proline dehydrogenase / delta 1-pyrroline-5-carboxylate dehydrogenase: putA (EKO29_03475).
  ATP + Glycerol <=> ADP + sn-Glycerol 3-phosphate (R00847, EC 2.7.1.30). Catalysed by glycerol kinase: glpK (EKO29_00315).
  Links D-Glyceraldehyde and D-Glycerate. D-Glyceraldehyde + NAD+ + H2O <=> D-Glycerate + NADH + H+ (R01752, EC 1.2.1.3). Catalysed by aldehyde dehydrogenase (NAD+): EKO29_12365.
  CDP-diacylglycerol <=> Phosphatidylserine. CDP-diacylglycerol + L-Serine <=> CMP + Phosphatidylserine (R01800, EC 2.7.8.8). Catalysed by CDP-diacylglycerol---serine O-phosphatidyltransferase: EKO29_18850; CDP-diacylglycerol---serine O-phosphatidyltransferase: pssA (EKO29_13850).
  Phosphatidylserine <=> Phosphatidylethanolamine. Phosphatidylserine <=> Phosphatidylethanolamine + CO2 (R02055, EC 4.1.1.65). Catalysed by phosphatidylserine decarboxylase: psd (EKO29_01805).
  Phosphatidate <=> CDP-diacylglycerol. CTP + Phosphatidate <=> Diphosphate + CDP-diacylglycerol (R01799, EC 2.7.7.41). Catalysed by phosphatidate cytidylyltransferase: EKO29_08695.
  Phosphatidate <=> 1-Acyl-sn-glycerol 3-phosphate. Phosphatidate + CoA <=> 1-Acyl-sn-glycerol 3-phosphate + Acyl-CoA (R02241, EC 2.3.1.51). Catalysed by 1-acyl-sn-glycerol-3-phosphate acyltransferase: EKO29_17745.
  1,2-Diacyl-sn-glycerol <=> Phosphatidate. ATP + 1,2-Diacyl-sn-glycerol <=> ADP + Phosphatidate (R02240, EC 2.7.1.107). Catalysed by diacylglycerol kinase (ATP): EKO29_02935, EKO29_15435.
  Phosphatidylcholine <=> (9Z,12Z,15Z)-Octadecatrienoic acid. Phosphatidylcholine + H2O <=> 1-Acyl-sn-glycero-3-phosphocholine + (9Z,12Z,15Z)-Octadecatrienoic acid (R07859, EC 3.1.1.4). Catalysed by phospholipase A1/A2: EKO29_20130.
